AGORA2 Escherichia coli MS 146 1: Beta-alanine metabolism
Organism: Escherichia coli MS 146 1
8 reactions and 16 genes.

- 4-Aminobutanal + H2O + NAD+ -> 4-Aminobutanoate + 2 H+ + NADH in the cytosol. Aminobutyraldehyde Dehydrogenase (EC 1.2.1.-, 1.2.1.19, 1.2.1.3), encoded by (WP_000183980.1 or WP_000153502.1 or WP_000115954.1) or HMPREF9543_RS13125 or (HMPREF9543_RS11095 or WP_000799956.1) or HMPREF9543_RS06040.
- 4-Aminobutanal + H2O + NADP+ <-> 4-Aminobutanoate + 2 H+ + NADPH in the cytosol. 4-Aminobutyraldehyde:nad[c]+ oxidoreductase (EC 1.2.1.3), encoded by WP_000153502.1 or WP_000183980.1 or WP_000115954.1.
- L-aspartate + H+ -> beta-alanine + CO2 in the cytosol. Aspartate 1-Decarboxylase (EC 4.1.1.11, 4.1.1.15), encoded by 749540.3.2910.peg.
- Anserine + H2O <-> 3-Methylhistidine + beta-alanine in the cytosol. beta-Alanyl-N(pai)-methyl-L-histidine hydrolase, encoded by WP_000444561.1.
- beta-Alanopine + H2O + NAD+ <-> beta-alanine + H+ + NADH + Pyruvate in the cytosol. N-(D-1-carboxyethyl)-beta-alanine:NAD+ oxidoreductase(beta-alanine-forming), encoded by HMPREF9543_RS0123555 or WP_000624375.1.
- H2O + N-Acetyl-beta-alanine <-> Acetate + beta-alanine in the cytosol. N-Acetyl-beta-alanine amidohydrolase, encoded by WP_001326623.1 or WP_000271153.1 or HMPREF9543_RS10725.
- beta-Alanyl-CoA <-> H+ + Ammonium + acryloyl-CoA(4-) in the cytosol. beta-Alanyl-CoA cmmonia-lyase, encoded by HMPREF9543_RS14105 or WP_001230087.1.
- beta-Aminopropion aldehyde + H2O + NAD+ -> beta-alanine + 2 H+ + NADH in the cytosol. Beta-Aminopropion Aldehyde:NAD+ Oxidoreductase, encoded by (WP_000115954.1 or WP_000183980.1 or WP_000153502.1) or HMPREF9543_RS06040.

Genes: WP_000183980.1, WP_000153502.1, WP_000115954.1, HMPREF9543_RS13125, HMPREF9543_RS11095, WP_000799956.1, HMPREF9543_RS06040, 749540.3.2910.peg, HMPREF9543_RS14105, WP_001230087.1, WP_000444561.1, HMPREF9543_RS0123555, WP_000624375.1, WP_001326623.1, WP_000271153.1, HMPREF9543_RS10725